Pentose phosphate pathway in Lactobacillus crispatus
Subsystem of Lactobacillus crispatus strain 240_LCRI (Tjmoutinho/Lactobacillus), a genome-scale metabolic model of Lactobacillus crispatus. It holds 12 reactions and 13 genes.
The model file names no subsystems; reactions are grouped by the subsystem or pathway that their identifiers have in BiGG, VMH, KEGG or MetaCyc, so a group may be only a fragment of its pathway.

- ATP + D-Ribose <-> ADP + H+ + ribose-5-phosphate in the cytosol. ATP:D-ribose 5-phosphotransferase (EC 2.7.1.15), encoded by 47770_._25_._peg_._667.
- ATP + ribose-5-phosphate <-> AMP + H+ + PRPP in the cytosol. ATP:D-ribose-5-phosphate diphosphotransferase (EC 2.7.6.1), encoded by 47770_._25_._peg_._1598 or 47770_._25_._peg_._898.
- Ribose 1-phosphate <-> ribose-5-phosphate in the cytosol. D-Ribose 1,5-phosphomutase (EC 5.4.2.2, 5.4.2.7), encoded by 47770_._25_._peg_._893.
- ATP + 2-keto-3-deoxygluconate <-> ADP + H+ + 2-Keto-3-deoxy-6-phosphogluconate in the cytosol. ATP:2-dehydro-3-deoxy-D-gluconate 6-phosphotransferase (EC 2.7.1.178, 2.7.1.45), encoded by 47770_._25_._peg_._1555.
- ATP + Glycerate <-> ADP + H+ + 2-Phospho-D-glycerate in the cytosol. ATP:(R)-glycerate 2-phosphotransferase (EC 2.7.1.-, 2.7.1.165, 2.7.1.31), encoded by 47770_._25_._peg_._611.
- ADP + H+ + deoxyribose-5-phosphate <-> ATP + Thyminose in the cytosol. Deoxyribokinase (EC 2.7.1.15), encoded by 47770_._25_._peg_._667.
- ATP + GLCN <-> ADP + H+ + 6-Phospho-D-gluconate in the cytosol. ATP:D-Gluconate 6-phosphotransferase (EC 2.7.1.12), encoded by 47770_._25_._peg_._766 or 47770_._25_._peg_._766.
- NADP + 6-Phospho-D-gluconate -> NADPH + CO2 + D-Ribulose5-phosphate in the cytosol. 6-Phospho-D-gluconate:NADP+ 2-oxidoreductase (decarboxylating) (EC 1.1.1.351, 1.1.1.44), encoded by 47770_._25_._peg_._238.
- D-Ribulose5-phosphate <-> D-Xylulose5-phosphate in the cytosol. D-Ribulose-5-phosphate 3-epimerase (EC 5.1.3.1), encoded by 47770_._25_._peg_._583 or 47770_._25_._peg_._1300.
- Phosphate + D-Xylulose5-phosphate -> H2O + Glyceraldehyde3-phosphate + Acetylphosphate in the cytosol. D-Xylulose 5-phosphate D-glyceraldehyde-3-phosphate-lyase (adding phosphate; acetyl-phosphate-forming) (EC 4.1.2.22, 4.1.2.9), encoded by 47770_._25_._peg_._661.
- NADP + beta-D-Glucose 6-phosphate <-> NADPH + H+ + 6-phospho-D-glucono-1-5-lactone in the cytosol. beta-D-Glucose-6-phosphate:NADP+ 1-oxoreductase (EC 1.1.1.49), encoded by 47770_._25_._peg_._81.
- H2O + 6-phospho-D-glucono-1-5-lactone -> H+ + 6-Phospho-D-gluconate in the cytosol. 6-Phospho-D-glucono-1,5-lactone lactonohydrolase (EC 3.1.1.31), encoded by 47770_._25_._peg_._943.